Taurine and hypotaurine metabolism - Streptococcus thermophilus ASCC 1275
KEGG pathway sthe00430
Organism: Streptococcus thermophilus ASCC 1275 (Prokaryotes > Bacteria > Bacilli > Streptococcus)
Projected from a reference pathway through KEGG orthologs, so not all of it need apply to this organism.
Only part of this genome's gene assignments is listed here.
Class: Metabolism > Metabolism of other amino acids

Phosphate acetyltransferase-acetate kinase pathway, acetyl-CoA => acetate (module M00579, complete in this genome)
1. Acetyl-CoA <=> Acetyl phosphate. Acetyl-CoA + Orthophosphate <=> CoA + Acetyl phosphate (R00230, EC 2.3.1.8). Catalysed by phosphate acetyltransferase: eutD (T303_08140).
2. Acetyl phosphate <=> Acetate. ATP + Acetate <=> ADP + Acetyl phosphate (R00315, EC 2.7.2.1). Catalysed by acetate kinase: T303_00220.

Modules complete in this genome
* Phosphate acetyltransferase-acetate kinase pathway, acetyl-CoA => acetate (M00579)
